Organism: Bos taurus
Category: Metabolic
Propagated by homology from PW032711

Description:
A triglyceride (TG, triacylglycerol, TAG, or triacylglyceride) is an ester derived from glycerol and three fatty acids. Triglycerides are the main constituents of body fat in humans and other animals, as well as vegetable fat. They are also present in the blood to enable the bidirectional transference of adipose fat and blood glucose from the liver, and are a major component of human skin oils (Wikipedia). De novo biosynthesis of triglycerides is also known as the phosphatidic acid pathway, and it is mainly associated with the liver and adipose tissue. All membrane-localized enzymes are coloured dark green in the image. First, dihydroxyacetone phosphate (or glycerone phosphate) from glycolysis is used by the cytosolic enzyme glycerol-3-phosphate dehydrogenase [NAD(+)] to synthesize sn-glycerol 3-phosphate. Second, the mitochondrial outer membrane enzyme glycerol-3-phosphate acyltransferase esterifies an acyl-group to the sn-1 position of sn-glycerol 3-phosphate to form 1-acyl-sn-glycerol 3-phosphate (lysophosphatidic acid or LPA). The next three steps are localized to the endoplasmic reticulum membrane. The enzyme 1-acyl-sn-glycerol-3-phosphate acyltransferase converts LPA into phosphatidic acid (1,2-diacyl-sn-glycerol 3-phosphate) by esterifying an acyl-group to the sn-2 position of the glycerol backbone. Next, magnesium-dependent phosphatidate phosphatase catalyzes the conversion of phosphatidic acid into diacylglycerol. Last, the enzyme diacylglycerol O-acyltransferase synthesizes triacylglycerol from diacylglycerol and a fatty acyl-CoA.

Reactions:
1. NADH + Dihydroxyacetone phosphate + Hydrogen Ion => NAD + Glycerol 3-phosphate; enzyme: Glycerol-3-phosphate dehydrogenase [NAD(+)], cytoplasmic (GPD1)
2. Decanoyl-CoA + Glycerol 3-phosphate => Coenzyme A + LPA(10:0/0:0); enzyme: Dihydroxyacetone phosphate acyltransferase (GNPAT)
3. Transport: LPA(10:0/0:0) [Mitochondrial Outer Membrane] => LPA(10:0/0:0) [Endoplasmic Reticulum Membrane]
4. Heptadecanoyl-CoA + LPA(10:0/0:0) => Coenzyme A + PA(10:0/17:0); enzyme: 1-acyl-sn-glycerol-3-phosphate acyltransferase alpha (AGPAT1)
5. PA(10:0/17:0) + Water => DG(10:0/17:0/0:0) + Phosphate; enzyme: Lipin 1 (LPIN1)
6. DG(10:0/17:0/0:0) + Isohexadecanoyl-CoA => Coenzyme A + TG(10:0/17:0/i-16:0); enzyme: Diacylglycerol O-acyltransferase 1 (DGAT1)

Linked pathways:
Glycolysis via Dihydroxyacetone phosphate

Proteins:
Glycerol-3-phosphate dehydrogenase [NAD(+)], cytoplasmic (GPD1, Q5EA88); Dihydroxyacetone phosphate acyltransferase (GNPAT, A4IF87); Lipin 1 (LPIN1, E1BPE8); Diacylglycerol O-acyltransferase 1 (DGAT1, Q8MK44); 1-acyl-sn-glycerol-3-phosphate acyltransferase alpha (AGPAT1, Q95JH2)

Metabolites:
Coenzyme A; DG(10:0/17:0/0:0); Decanoyl-CoA; Dihydroxyacetone phosphate; Glycerol 3-phosphate; Heptadecanoyl-CoA; Hydrogen Ion; Isohexadecanoyl-CoA; LPA(10:0/0:0); NAD; NADH; PA(10:0/17:0); Phosphate; TG(10:0/17:0/i-16:0); Water

References:
PMID 8944226

Pathway: De Novo Triacylglycerol Biosynthesis TG(10:0/17:0/i-16:0) (SMP0108652, PW109694)